blankName (saracardoso/Metabolic_Models): Galactose metabolism
Organism: Homo sapiens
21 reactions and 29 genes.

1. MAR04130, EC 2.7.1.6
   ATP + galactose → ADP + alpha-D-galactose-1-phosphate + H+  (cytosol)
   Genes: GALK1 or GALK2 Closed in the default model.

2. MAR04131, EC 2.7.7.12
   glucose-1-phosphate + UDP-galactose ⇌ alpha-D-galactose-1-phosphate + UDP-glucose  (cytosol)
   Genes: GALT

3. MAR08767, EC 2.7.7.12
   alpha-D-galactose-1-phosphate + H+ + UTP → PPi + UDP-galactose  (cytosol)
   Genes: GALT

4. MAR04128, EC 5.1.3.2
   UDP-galactose ⇌ UDP-glucose  (cytosol)
   Genes: GALE
   Evidence: PMID 191453, 845161

5. MAR04132, EC 2.7.7.12
   galactose-1-phosphate + UDP-glucose → glucose-1-phosphate + UDP-galactose  (cytosol)
   Genes: GALT
   Evidence: PMID 10993714

6. MAR03944, EC 2.7.7.9
   glucose-1-phosphate + H+ + UTP → PPi + UDP-glucose  (cytosol)
   Genes: UGP2
   Evidence: PMID 223665, 4433565, 4436332, 6318818, 6320876, 8612650

7. MAR04303, EC 3.2.1.10, 3.2.1.20, 3.2.1.48
   H2O + sucrose → fructose + glucose  (extracellular)
   Genes: SI or GAA or GANC or MGAM
   Evidence: PMID 12055199

8. MAR04832, EC 3.2.1.23
   3-keto-beta-D-galactose + glucose → 3-ketolactose + H2O  (extracellular)
   Genes: LCT and GLB1L and GLB1 and TMPPE
   Evidence: PMID 3109378 Closed in the default model.

9. MAR04831, EC 1.1.99.13
   lactose + NAD+ ⇌ 3-ketolactose + H+ + NADH  (extracellular)

10. MAR04414, EC 2.7.1.6
   ATP + galactose → ADP + galactose-1-phosphate + H+  (cytosol)
   Genes: GALK1 or GALK2 or FAM227B
   Evidence: PMID 8908517

11. MAR04415, EC 3.2.1.23, 3.2.1.108
   H2O + lactose → galactose + glucose  (extracellular)
   Genes: LCT and GLB1L and GLB1 and TMPPE
   Evidence: PMID 6786877 Closed in the default model.

12. MAR04416, EC 3.2.1.22, 3.2.1.23
   galactosylglycerol + H2O → galactose + glycerol  (extracellular)
   Genes: GLA or GLB1 or RPL36A
   Evidence: PMID 3569296

13. MAR07674, EC 2.4.1.22
   glucose + UDP-galactose → H+ + lactose + UDP  (Golgi apparatus)
   Genes: B4GALT1 or B4GALT2 or LALBA

14. MAR08761, EC 2.7.1.3
   ATP + D-tagatose → ADP + D-tagatose-6-phosphate + H+  (cytosol)
   Genes: KHK Closed in the default model.

15. MAR04775, EC 2.7.1.11
   D-tagatose-6-phosphate + ITP → H+ + IDP + tagatose-1,6-bisphosphate  (cytosol)
   Genes: PFKP or PFKL or PFKM
   Evidence: PMID 131802, 1810251 Closed in the default model.

16. MAR04774, EC 2.7.1.11
   CDP + H+ + tagatose-1,6-bisphosphate → CTP + D-tagatose-6-phosphate  (cytosol)
   Genes: PFKP or PFKL or PFKM
   Evidence: PMID 131802, 1810251, 193556, 2987258, 6091737 Closed in the default model.

17. MAR08762, EC 4.1.2.13
   D-tagatose-6-phosphate → DHAP + glyceraldehyde  (cytosol)
   Genes: ALDOC or ALDOB or ALDOA or LOC112694756 Closed in the default model.

18. MAR08764, EC 3.2.1.108
   H2O + lactose → galactose + glucose  (lysosome)
   Genes: LCT Closed in the default model.

19. MAR08766, EC 1.1.1.21
   galactose + H+ + NADPH ⇌ galactitol + NADP+  (cytosol)
   Genes: AKR1B1 or AKR1B10

20. Ketohexokinase (D-Tagatose) (MAR01472), EC 2.7.1.3
   ATP + D-tagatose → ADP + H+ + D-Tagatose 1-Phosphate  (cytosol)
   Genes: KHK
   Evidence: PMID 2996495, 6284103, 6298387 Closed in the default model.

21. D-Tagatose 1-Phosphate D-Glyceraldehyde-3-Phosphate-Lyase (MAR01038), EC 4.1.2.13
   D-Tagatose 1-Phosphate → DHAP + glyceraldehyde  (cytosol)
   Genes: ALDOB
   Evidence: PMID 2996495, 6284103, 6298387 Closed in the default model.